Cardiolipin Biosynthesis CL(14:0/16:0/20:1(13Z)/22:1(9Z)) (PW009057)

Organism: Saccharomyces cerevisiae S288C
Source: YMDB

Reactions of these enzymes among the pathway's metabolites
1. PA(14:0/16:0) + Hydrogen Ion + Cytidine triphosphate => Pyrophosphate + CDP-DG(14:0/16:0); enzyme: Phosphatidate cytidylyltransferase (CDS1), Phosphatidate cytidylyltransferase, mitochondrial (TAM41)
2. CDP-DG(14:0/16:0) + Glycerol 3-phosphate => PGP(14:0/16:0) + Hydrogen Ion + Cytidine monophosphate; enzyme: CDP-diacylglycerol--glycerol-3-phosphate 3-phosphatidyltransferase (PGS1)
3. PGP(14:0/16:0) + Water => Phosphate + PG(14:0/16:0); enzyme: Phosphatidylglycerophosphatase GEP4, mitochondrial (GEP4)
4. PG(14:0/16:0) + CDP-DG(20:1(13Z)/22:1(9Z)) => Cytidine monophosphate + Hydrogen Ion + CL(14:0/16:0/20:1(13Z)/22:1(9Z)); enzyme: Cardiolipin synthase (CRD1)
5. CL(14:0/16:0/20:1(13Z)/22:1(9Z)) => 1-MLCL(0:0/16:0/16:0/16:0); enzyme: Cld1p (N1P9W4)
6. 2-MLCL(16:0/16:0/16:0/0:0) => CL(14:0/16:0/20:1(13Z)/22:1(9Z)); enzyme: Taz1p (N1NWI7)

Proteins
Probable 1-acyl-sn-glycerol-3-phosphate acyltransferase (SLC1, YDL052C, P33333); Glycerol-3-phosphate O-acyltransferase 1 (GPT1, YBL011W, P32784); Glycerol-3-phosphate O-acyltransferase 2 (GPT2, YKR067W, P36148); Lysophospholipid acyltransferase (ALE1, YOR175C, Q08548); CDP-diacylglycerol--glycerol-3-phosphate 3-phosphatidyltransferase (PGS1, YCL004W, P25578); Phosphatidate cytidylyltransferase (CDS1, YBR029C, P38221); Cardiolipin synthase (CRD1, YDL142C, Q07560); Lipase 5 (TGL5, YOR081C, Q12043); Lipase 4 (TGL4, YKR089C, P36165); Phosphatidylglycerophosphatase GEP4, mitochondrial (GEP4, YHR100C, P38812); Taz1p (N1NWI7); Cld1p (N1P9W4); Mitochondrial distribution and morphology protein 35 (MDM35, YKL053C-A, O60200); Mitochondrial distribution and morphology protein 10 (MDM10, YAL010C, P18409); Maintenance of mitochondrial morphology protein 1 (MMM1, YLL006W, P41800); Mitochondrial distribution and morphology protein 34 (MDM34, YGL219C, P53083); Phosphatidate cytidylyltransferase, mitochondrial (TAM41, YGR046W, P53230); Protein UPS1, mitochondrial (UPS1, YLR193C, Q05776); Lysophosphatidic acid:oleoyl-CoA acyltransferase 1 (LOA1, YPR139C, Q06508); Mitochondrial distribution and morphology protein 12 (MDM12, YOL009C, Q92328)

Metabolites
Coenzyme A; Glycerol 3-phosphate; Pyrophosphate; LPA(16:0/0:0); Cytidine triphosphate; Palmityl-CoA; Dihydroxyacetone phosphate; Cytidine monophosphate; NADPH; NADP; hexadec-2-enoyl-CoA; palmitoyl-CoA; hydron; water; phosphate; PA(16:0/16:1(9Z)); CL(14:0/16:0/20:1(13Z)/22:1(9Z)); 1-MLCL(0:0/16:0/16:0/16:0); 2-MLCL(16:0/16:0/16:0/0:0); CDP-DG(14:0/16:0); CDP-DG(20:1(13Z)/22:1(9Z)); PA(14:0/16:0); PGP(14:0/16:0); PG(14:0/16:0); Glycerone phosphate